A KEGG organism pathway
Organism: Pseudorca crassidens (false killer whale)
The steps and any description are KEGG's general ones. This genome's genes are matched to them by orthology.
Only part of this genome's gene assignments is listed here.

Reactions:
  epsilon-Caprolactone => 6-Hydroxyhexanoic acid. epsilon-Caprolactone + H2O <=> 6-Hydroxyhexanoic acid (R03751, EC 3.1.1.17). Catalysed by gluconolactonase: RGN (137216775).
  6-Hydroxyhexanoic acid => Adipate semialdehyde. 6-Hydroxyhexanoic acid + NADP+ <=> Adipate semialdehyde + NADPH + H+ (R05231, EC 1.1.1.2). Catalysed by alcohol dehydrogenase (NADP+): AKR1A1 (137218667).

Name of this pathway: Degradation of aromatic compounds - Pseudorca crassidens (false killer whale)
KEGG pathway pcrs01220
Class: Pathway map

Microorganisms are known to be capable of degrading diverse chemical substances including man-made chemicals in the environment that are mostly aromatic compounds. This diagram illustrates combination patterns of reaction modules for biodegradation of aromatic compounds, consisting of three main types of ring dihydroxylation modules, followed by meta- or ortho-cleavage modules, together with an optional preprocessing module for converting methyl group to carboxyl group on the aromatic ring.
